A KEGG organism pathway
Organism: Bacillus subtilis subsp. subtilis JH642 (Prokaryotes > Bacteria > Bacilli > Bacillus)
The steps and any description are KEGG's general ones. This genome's genes are matched to them by orthology.

[Reaction sequence 1]
(1) Nitrate => Nitrite. Nitrite + Acceptor + H2O <=> Nitrate + Reduced acceptor (R00798, EC 1.7.99.-). Catalysed by nitrate reductase / nitrite oxidoreductase, alpha subunit: narG (BSUA_03963); nitrate reductase / nitrite oxidoreductase, beta subunit: narH (BSUA_03962); assimilatory nitrate reductase catalytic subunit: nasC (BSUA_00380); nitrate reductase gamma subunit: narI (BSUA_03960).
(2) Nitrite => Ammonia. Ammonia + 3 NAD+ + 2 H2O <=> Nitrite + 3 NADH + 3 H+ (R00787, EC 1.7.1.4). Catalysed by nitrite reductase [NAD(P)H] small subunit: nasE (BSUA_00378); nitrite reductase [NAD(P)H] large subunit: nasD (BSUA_00379), nasB (BSUA_00381). Alternatively: Ammonia + 3 NADP+ + 2 H2O <=> Nitrite + 3 NADPH + 3 H+ (R00789, EC 1.7.1.4). Catalysed by nitrite reductase [NAD(P)H] small subunit: nasE; nitrite reductase [NAD(P)H] large subunit: nasD, nasB.

[Further reactions]
Nitrate => Nitrite. Nitrate + Hydroquinone <=> Nitrite + Quinone + H2O (R09497, EC 1.7.5.1). Catalysed by nitrate reductase / nitrite oxidoreductase, alpha subunit: narG; nitrate reductase / nitrite oxidoreductase, beta subunit: narH; nitrate reductase gamma subunit: narI.

Name of this pathway: Nitrogen cycle - Bacillus subtilis subsp. subtilis JH642
KEGG pathway bsul01310
Class: Pathway map

[Modules complete in this genome]
Assimilatory nitrate reduction, nitrate => ammonia (M00531)
